Pathway: Metabolic pathways - Paenibacillus barcinonensis (part 3 of 8)
KEGG pathway pbac01100
Organism: Paenibacillus barcinonensis (Prokaryotes > Bacteria > Bacilli > Paenibacillus)
Derived from the reference map by orthology, which does not show that the pathway is active here.

[Pantothenate biosynthesis, valine/L-aspartate => pantothenate (module M00119, complete in this genome)]
2) 3-Methyl-2-oxobutanoic acid <=> 2-Dehydropantoate. 5,10-Methylenetetrahydrofolate + 3-Methyl-2-oxobutanoic acid + H2O <=> Tetrahydrofolate + 2-Dehydropantoate (R01226, EC 2.1.2.11). Catalysed by 3-methyl-2-oxobutanoate hydroxymethyltransferase: panB (HUB98_04810).
3) 2-Dehydropantoate <=> (R)-Pantoate. (R)-Pantoate + NADP+ <=> 2-Dehydropantoate + NADPH + H+ (R02472, EC 1.1.1.169). Catalysed by 2-dehydropantoate 2-reductase: HUB98_01775, HUB98_08240.
4) New starting compound: L-Aspartate <=> beta-Alanine. L-Aspartate <=> beta-Alanine + CO2 (R00489, EC 4.1.1.11). Catalysed by aspartate 1-decarboxylase: HUB98_04800.
5) (R)-Pantoate + beta-Alanine <=> Pantothenate. ATP + (R)-Pantoate + beta-Alanine <=> AMP + Diphosphate + Pantothenate (R02473, EC 6.3.2.1). Catalysed by pantoate--beta-alanine ligase: HUB98_04805.

[Coenzyme A biosynthesis, pantothenate => CoA (module M00120, complete in this genome)]
1) Pantothenate <=> D-4'-Phosphopantothenate. ATP + Pantothenate <=> ADP + D-4'-Phosphopantothenate (R03018, EC 2.7.1.33). Catalysed by type I pantothenate kinase: HUB98_25020; type III pantothenate kinase: HUB98_17395.
2) D-4'-Phosphopantothenate <=> (R)-4'-Phosphopantothenoyl-L-cysteine. CTP + D-4'-Phosphopantothenate + L-Cysteine <=> CMP + Diphosphate + (R)-4'-Phosphopantothenoyl-L-cysteine (R04231, EC 6.3.2.5). Catalysed by phosphopantothenoylcysteine decarboxylase / phosphopantothenate---cysteine ligase: coaBC (HUB98_07505).
3) (R)-4'-Phosphopantothenoyl-L-cysteine <=> Pantetheine 4'-phosphate. (R)-4'-Phosphopantothenoyl-L-cysteine <=> Pantetheine 4'-phosphate + CO2 (R03269, EC 4.1.1.36). Catalysed by phosphopantothenoylcysteine decarboxylase / phosphopantothenate---cysteine ligase: coaBC.
4) Pantetheine 4'-phosphate <=> Dephospho-CoA. ATP + Pantetheine 4'-phosphate <=> Diphosphate + Dephospho-CoA (R03035, EC 2.7.7.3). Catalysed by pantetheine-phosphate adenylyltransferase: coaD (HUB98_27740).
5) Dephospho-CoA <=> CoA. ATP + Dephospho-CoA <=> ADP + CoA (R00130, EC 2.7.1.24). Catalysed by dephospho-CoA kinase: HUB98_26680.

[Galacturonate degradation, bacteria, galacturonate => pyruvate + glyceraldehyde-3P (module M00631, complete in this genome)]
1) D-Galacturonate <=> D-Tagaturonate (R01983, EC 5.3.1.12). Catalysed by glucuronate isomerase: uxaC (HUB98_15205).
2) D-Tagaturonate <=> D-Altronate. D-Altronate + NAD+ <=> D-Tagaturonate + NADH + H+ (R02555, EC 1.1.1.58). Catalysed by tagaturonate reductase: HUB98_27645.
3) D-Altronate <=> 2-Dehydro-3-deoxy-D-gluconate. D-Altronate <=> 2-Dehydro-3-deoxy-D-gluconate + H2O (R01540, EC 4.2.1.7). Catalysed by altronate hydrolase: HUB98_27650.
4) 2-Dehydro-3-deoxy-D-gluconate <=> 2-Dehydro-3-deoxy-6-phospho-D-gluconate. ATP + 2-Dehydro-3-deoxy-D-gluconate <=> ADP + 2-Dehydro-3-deoxy-6-phospho-D-gluconate (R01541, EC 2.7.1.45). Catalysed by 2-dehydro-3-deoxygluconokinase: HUB98_10465.
5) 2-Dehydro-3-deoxy-6-phospho-D-gluconate <=> Pyruvate + D-Glyceraldehyde 3-phosphate. 2-Dehydro-3-deoxy-6-phospho-D-gluconate <=> D-Glyceraldehyde 3-phosphate + Pyruvate (R05605, EC 4.1.2.14). Catalysed by 2-dehydro-3-deoxyphosphogluconate aldolase / (4S)-4-hydroxy-2-oxoglutarate aldolase: HUB98_10460, HUB98_12780, HUB98_15980.

[Glycogen biosynthesis, glucose-1P => glycogen/starch (module M00854, complete in this genome)]
1) D-Glucose 1-phosphate <=> UDP-glucose. UTP + D-Glucose 1-phosphate <=> Diphosphate + UDP-glucose (R00289, EC 2.7.7.9). Catalysed by UTP--glucose-1-phosphate uridylyltransferase: galU (HUB98_13915), galU (HUB98_23175).
2) UDP-glucose <=> Amylose. UDP-glucose + Amylose <=> UDP + Amylose (R00292, EC 2.4.1.11). Catalysed by glycogen synthase: HUB98_11240.
3) From the substrate of step 1: D-Glucose 1-phosphate <=> ADP-glucose. ATP + D-Glucose 1-phosphate <=> Diphosphate + ADP-glucose (R00948, EC 2.7.7.27). Catalysed by glucose-1-phosphate adenylyltransferase: HUB98_00025, glgD (HUB98_00030), HUB98_03340.
4) ADP-glucose <=> Amylose. ADP-glucose + Amylose <=> ADP + Amylose (R02421, EC 2.4.1.21). Catalysed by starch synthase: glgA (HUB98_03330).
5) Amylose <=> Starch (R02110, EC 2.4.1.18). Catalysed by 1,4-alpha-glucan branching enzyme: glgB (HUB98_03335).

[Molybdenum cofactor biosynthesis, GTP => molybdenum cofactor (module M00880, complete in this genome)]
1) GTP <=> (8S)-3',8-Cyclo-7,8-dihydroguanosine 5'-triphosphate. GTP + S-Adenosyl-L-methionine + Reduced acceptor <=> (8S)-3',8-Cyclo-7,8-dihydroguanosine 5'-triphosphate + 5'-Deoxyadenosine + L-Methionine + Acceptor (R09394, EC 4.1.99.22). Catalysed by GTP 3',8-cyclase: moaA (HUB98_14645).
2) (8S)-3',8-Cyclo-7,8-dihydroguanosine 5'-triphosphate <=> Precursor Z. (8S)-3',8-Cyclo-7,8-dihydroguanosine 5'-triphosphate + H2O <=> Precursor Z + Diphosphate (R11372, EC 4.6.1.17). Catalysed by cyclic pyranopterin monophosphate synthase: moaC (HUB98_23360).
3) Precursor Z <=> Molybdopterin. Precursor Z + 2 Thiocarboxy-[sulfur-carrier protein] <=> Molybdopterin + 2 Sulfur-carrier protein (R09395, EC 2.8.1.12). Catalysed by MoaE-MoaD fusion protein: HUB98_25785.
4) Molybdopterin <=> Adenylated molybdopterin. ATP + Molybdopterin <=> Diphosphate + Adenylated molybdopterin (R09726, EC 2.7.7.75). Catalysed by molybdopterin adenylyltransferase: HUB98_28425; molybdopterin adenylyltransferase: HUB98_23365.
5) Adenylated molybdopterin <=> Molybdoenzyme molybdenum cofactor. Adenylated molybdopterin + Molybdate <=> Molybdoenzyme molybdenum cofactor + AMP + H2O (R09735, EC 2.10.1.1). Catalysed by molybdopterin molybdotransferase: HUB98_03265.

[Adenine ribonucleotide biosynthesis, IMP => ADP,ATP (module M00049, complete in this genome)]
1) IMP <=> N6-(1,2-Dicarboxyethyl)-AMP. GTP + IMP + L-Aspartate <=> GDP + Orthophosphate + N6-(1,2-Dicarboxyethyl)-AMP (R01135, EC 6.3.4.4). Catalysed by adenylosuccinate synthase: HUB98_16885.
2) N6-(1,2-Dicarboxyethyl)-AMP <=> AMP. N6-(1,2-Dicarboxyethyl)-AMP <=> Fumarate + AMP (R01083, EC 4.3.2.2). Catalysed by adenylosuccinate lyase: purB.
3) AMP <=> ADP. ATP + AMP <=> 2 ADP (R00127, EC 2.7.4.3). Catalysed by adenylate kinase: HUB98_13570.
4) ADP <=> ATP. ATP + NDP <=> ADP + Nucleoside triphosphate (R00331, EC 2.7.4.6). Catalysed by nucleoside-diphosphate kinase: ndk.

[Polyamine biosynthesis, arginine => agmatine => putrescine => spermidine (module M00133, complete in this genome)]
1) L-Arginine <=> Agmatine. L-Arginine <=> Agmatine + CO2 (R00566, EC 4.1.1.19). Catalysed by arginine decarboxylase: HUB98_07735.
2) Agmatine <=> Putrescine. Agmatine + H2O <=> Putrescine + Urea (R01157, EC 3.5.3.11). Catalysed by agmatinase: speB (HUB98_17625).
3) New starting compound: S-Adenosyl-L-methionine <=> S-Adenosylmethioninamine. Reaction R00178 (speD), as in step 2 of module M00034.
4) S-Adenosylmethioninamine + Putrescine <=> Spermidine. Reaction R01920 (speE, HUB98_26850), as in step 3 of module M00034.

[Formaldehyde assimilation, ribulose monophosphate pathway (module M00345, complete in this genome)]
1) D-Ribulose 5-phosphate + Formaldehyde <=> D-arabino-Hex-3-ulose 6-phosphate (R05338, EC 4.1.2.43). Catalysed by 3-hexulose-6-phosphate synthase: hxlA (HUB98_29030).
2) D-arabino-Hex-3-ulose 6-phosphate <=> D-Fructose 6-phosphate (R05339, EC 5.3.1.27). Catalysed by 6-phospho-3-hexuloisomerase: hxlB (HUB98_29035).
3) D-Fructose 6-phosphate <=> D-Fructose 1,6-bisphosphate. Reaction R00756 (pfkA), as in step 3 of module M00001.
4) D-Fructose 1,6-bisphosphate <=> D-Glyceraldehyde 3-phosphate. Reaction R01068 (fba), as in step 4 of module M00001.

[Glycine cleavage system (module M00621, complete in this genome)]
1) Glycine + Lipoylprotein <=> [Protein]-S8-aminomethyldihydrolipoyllysine + CO2 (R03425, EC 1.4.4.2). Catalysed by glycine cleavage system P protein (glycine dehydrogenase) subunit 1: gcvPA (HUB98_10370); glycine cleavage system P protein (glycine dehydrogenase) subunit 2: gcvPB (HUB98_10375).
2) [Protein]-S8-aminomethyldihydrolipoyllysine + Tetrahydrofolate <=> Dihydrolipoylprotein + 5,10-Methylenetetrahydrofolate + Ammonia (R04125, EC 2.1.2.10). Catalysed by glycine cleavage system T protein (aminomethyltransferase): gcvT (HUB98_10365).
3) Dihydrolipoylprotein <=> Lipoylprotein. Dihydrolipoylprotein + NAD+ <=> Lipoylprotein + NADH + H+ (R03815, EC 1.8.1.4). Catalysed by dihydrolipoyl dehydrogenase: lpdA.
4) From the substrate of step 2: Glycine + Tetrahydrofolate <=> Ammonia + 5,10-Methylenetetrahydrofolate. Glycine + Tetrahydrofolate + NAD+ <=> 5,10-Methylenetetrahydrofolate + Ammonia + CO2 + NADH + H+ (R01221, EC 1.4.1.27). Catalysed by glycine cleavage system P protein (glycine dehydrogenase) subunit 1: gcvPA; glycine cleavage system P protein (glycine dehydrogenase) subunit 2: gcvPB; dihydrolipoyl dehydrogenase: lpdA; glycine cleavage system T protein (aminomethyltransferase): gcvT; glycine cleavage system H protein: gcvH (HUB98_10360).

[Galactose degradation, Leloir pathway, galactose => alpha-D-glucose-1P (module M00632, complete in this genome)]
1) D-Galactose <=> alpha-D-Galactose (R10619, EC 5.1.3.3). Catalysed by aldose 1-epimerase: HUB98_03035, HUB98_11970.
2) alpha-D-Galactose <=> alpha-D-Galactose 1-phosphate. ATP + alpha-D-Galactose <=> ADP + alpha-D-Galactose 1-phosphate (R01092, EC 2.7.1.6). Catalysed by galactokinase: HUB98_10430, HUB98_21965.
3) alpha-D-Galactose 1-phosphate + UDP-glucose <=> UDP-alpha-D-galactose + D-Glucose 1-phosphate. UDP-glucose + alpha-D-Galactose 1-phosphate <=> D-Glucose 1-phosphate + UDP-alpha-D-galactose (R00955, EC 2.7.7.12). Catalysed by UDPglucose--hexose-1-phosphate uridylyltransferase: HUB98_10420.
4) UDP-alpha-D-galactose <=> UDP-glucose. UDP-glucose <=> UDP-alpha-D-galactose (R00291, EC 5.1.3.2). Catalysed by UDP-glucose 4-epimerase: galE (HUB98_10425).

[Leucine biosynthesis, 2-oxoisovalerate => 2-oxoisocaproate (module M00432, complete in this genome)]
1) 3-Methyl-2-oxobutanoic acid + Acetyl-CoA <=> alpha-Isopropylmalate. alpha-Isopropylmalate + CoA <=> Acetyl-CoA + 3-Methyl-2-oxobutanoic acid + H2O (R01213, EC 2.3.3.13). Catalysed by 2-isopropylmalate synthase: HUB98_23340, HUB98_25190, HUB98_27155.
2) alpha-Isopropylmalate => (2R,3S)-3-Isopropylmalate. alpha-Isopropylmalate <=> 2-Isopropylmaleate + H2O (R03968, EC 4.2.1.33). Catalysed by 3-isopropylmalate/(R)-2-methylmalate dehydratase large subunit: leuC (HUB98_04680); 3-isopropylmalate/(R)-2-methylmalate dehydratase small subunit: leuD (HUB98_04675). Then: (2R,3S)-3-Isopropylmalate <=> 2-Isopropylmaleate + H2O (R04001, EC 4.2.1.33). Catalysed by 3-isopropylmalate/(R)-2-methylmalate dehydratase large subunit: leuC; 3-isopropylmalate/(R)-2-methylmalate dehydratase small subunit: leuD.
3) (2R,3S)-3-Isopropylmalate <=> 4-Methyl-2-oxopentanoate. (2R,3S)-3-Isopropylmalate + NAD+ <=> (2S)-2-Isopropyl-3-oxosuccinate + NADH + H+ (R04426, EC 1.1.1.85). Catalysed by 3-isopropylmalate dehydrogenase: leuB (HUB98_25200). Then: 4-Methyl-2-oxopentanoate + CO2 <=> (2S)-2-Isopropyl-3-oxosuccinate (R01652). Non-enzymatic.

[Fatty acid biosynthesis, initiation (module M00082, complete in this genome)]
1) Acetyl-CoA <=> Malonyl-CoA. ATP + Acetyl-CoA + HCO3- <=> ADP + Orthophosphate + Malonyl-CoA (R00742, EC 6.4.1.2). Catalysed by acetyl-CoA carboxylase, biotin carboxylase subunit: accC (HUB98_06835); acetyl-CoA carboxylase carboxyl transferase subunit alpha: HUB98_25965; acetyl-CoA carboxylase carboxyl transferase subunit beta: HUB98_25960; acetyl-CoA carboxylase biotin carboxyl carrier protein: accB (HUB98_06840).
2) Malonyl-CoA <=> Malonyl-[acyl-carrier protein]. Malonyl-CoA + Acyl-carrier protein <=> CoA + Malonyl-[acyl-carrier protein] (R01626, EC 2.3.1.39). Catalysed by [acyl-carrier-protein] S-malonyltransferase: HUB98_08845, fabD (HUB98_27785).
3) From the substrate of step 1: Acetyl-CoA <=> Acetyl-[acyl-carrier protein]. Reaction R01624. No gene is listed for this step.
4) Acetyl-[acyl-carrier protein] + Malonyl-[acyl-carrier protein] <=> Acetoacetyl-[acp]. Reaction R04355 (fabF), as in step 1 of module M00083.
* Alternative to steps 3-4: Acetyl-CoA + Malonyl-[acyl-carrier protein] <=> Acetoacetyl-[acp]. Acetyl-CoA + Malonyl-[acyl-carrier protein] <=> Acetoacetyl-[acp] + CoA + CO2 (R10707, EC 2.3.1.180). Catalysed by 3-oxoacyl-[acyl-carrier-protein] synthase III: HUB98_20825, HUB98_24950, HUB98_25825, HUB98_27780.

[dTDP-L-Rha biosynthesis, Glc-1P => dTDP-L-Rha (module M00793, complete in this genome)]
1) D-Glucose 1-phosphate <=> dTDP-glucose. dTTP + D-Glucose 1-phosphate <=> Diphosphate + dTDP-glucose (R02328, EC 2.7.7.24). Catalysed by glucose-1-phosphate thymidylyltransferase: HUB98_11500.
2) dTDP-glucose <=> dTDP-4-oxo-6-deoxy-D-glucose. dTDP-glucose <=> dTDP-4-oxo-6-deoxy-D-glucose + H2O (R06513, EC 4.2.1.46). Catalysed by dTDP-glucose 4,6-dehydratase: rfbB (HUB98_13905), HUB98_15800.
3) dTDP-4-oxo-6-deoxy-D-glucose <=> dTDP-4-dehydro-beta-L-rhamnose (R06514, EC 5.1.3.13). Catalysed by dTDP-4-dehydrorhamnose 3,5-epimerase: rfbC (HUB98_13910).
4) dTDP-4-dehydro-beta-L-rhamnose <=> dTDP-L-rhamnose. dTDP-L-rhamnose + NADP+ <=> dTDP-4-dehydro-beta-L-rhamnose + NADPH + H+ (R02777, EC 1.1.1.133). Catalysed by dTDP-4-dehydrorhamnose reductase: HUB98_11280, rfbD (HUB98_13900).

[Lipoic acid biosynthesis, plants and bacteria, octanoyl-ACP => dihydrolipoyl-E2/H (module M00881, complete in this genome)]
1) Octanoyl-[acp] <=> [Lipoyl-carrier protein E2]-N6-octanoyl-L-lysine. Octanoyl-[acp] + Lipoyl-carrier protein E2 <=> [Lipoyl-carrier protein E2]-N6-octanoyl-L-lysine + Acyl-carrier protein (R12427, EC 2.3.1.181). Catalysed by lipoyl(octanoyl) transferase: lipB (HUB98_06695).
2) [Lipoyl-carrier protein E2]-N6-octanoyl-L-lysine <=> Enzyme N6-(dihydrolipoyl)lysine. [Lipoyl-carrier protein E2]-N6-octanoyl-L-lysine + [Fe-S] cluster scaffold protein carrying a [4Fe-4S]2+ cluster + 2 S-Adenosyl-L-methionine + 2 Reduced [2Fe-2S] ferredoxin + 8 H+ <=> Enzyme N6-(dihydrolipoyl)lysine + [Fe-S] cluster scaffold protein + 2 Hydrogen sulfide + 4 Fe2+ + 2 L-Methionine + 2 5'-Deoxyadenosine + 2 Oxidized [2Fe-2S] ferredoxin (R12423, EC 2.8.1.8). Catalysed by lipoyl synthase: lipA (HUB98_12025).
3) From the substrate of step 1: Octanoyl-[acp] <=> [Glycine cleavage system H]-N6-octanoyl-L-lysine. Octanoyl-[acp] + Glycine cleavage system H <=> [Glycine cleavage system H]-N6-octanoyl-L-lysine + Acyl-carrier protein (R12428, EC 2.3.1.181). Catalysed by lipoyl(octanoyl) transferase: lipB.
4) [Glycine cleavage system H]-N6-octanoyl-L-lysine <=> Dihydrolipoylprotein. [Glycine cleavage system H]-N6-octanoyl-L-lysine + [Fe-S] cluster scaffold protein carrying a [4Fe-4S]2+ cluster + 2 S-Adenosyl-L-methionine + 2 Reduced [2Fe-2S] ferredoxin + 8 H+ <=> Dihydrolipoylprotein + [Fe-S] cluster scaffold protein + 2 Hydrogen sulfide + 4 Fe2+ + 2 L-Methionine + 2 5'-Deoxyadenosine + 2 Oxidized [2Fe-2S] ferredoxin (R12424, EC 2.8.1.8). Catalysed by lipoyl synthase: lipA.

[Proline metabolism (module M00972, complete in this genome)]
1) L-Ornithine <=> L-Glutamate 5-semialdehyde. L-Ornithine + 2-Oxoglutarate <=> L-Glutamate 5-semialdehyde + L-Glutamate (R00667, EC 2.6.1.13). Catalysed by ornithine--oxo-acid transaminase: HUB98_18740.
2) L-Glutamate 5-semialdehyde <=> (S)-1-Pyrroline-5-carboxylate. L-Glutamate 5-semialdehyde <=> (S)-1-Pyrroline-5-carboxylate + H2O (R03314). Non-enzymatic.
3) (S)-1-Pyrroline-5-carboxylate <=> L-Proline. L-Proline + NAD+ <=> (S)-1-Pyrroline-5-carboxylate + NADH + H+ (R01248, EC 1.5.1.2). Catalysed by pyrroline-5-carboxylate reductase: proC (HUB98_04710). Alternatively: L-Proline + NADP+ <=> (S)-1-Pyrroline-5-carboxylate + NADPH + H+ (R01251, EC 1.5.1.2). Catalysed by pyrroline-5-carboxylate reductase: proC.
4) L-Proline <=> (S)-1-Pyrroline-5-carboxylate. L-Proline + Quinone <=> (S)-1-Pyrroline-5-carboxylate + Hydroquinone (R01253, EC 1.5.5.2). Catalysed by proline dehydrogenase: HUB98_22550.

[Thiamine salvage pathway, HMP/HET => TMP (module M00899, complete in this genome)]
1) 5-(2-Hydroxyethyl)-4-methylthiazole <=> 4-Methyl-5-(2-phosphooxyethyl)thiazole. ATP + 5-(2-Hydroxyethyl)-4-methylthiazole <=> ADP + 4-Methyl-5-(2-phosphooxyethyl)thiazole (R04448, EC 2.7.1.50). Catalysed by hydroxyethylthiazole kinase: thiM (HUB98_21555).
2) New starting compound: 4-Amino-5-hydroxymethyl-2-methylpyrimidine <=> 4-Amino-2-methyl-5-(phosphooxymethyl)pyrimidine. ATP + 4-Amino-5-hydroxymethyl-2-methylpyrimidine <=> ADP + 4-Amino-2-methyl-5-(phosphooxymethyl)pyrimidine (R03471, EC 2.7.1.49). Catalysed by hydroxymethylpyrimidine/phosphomethylpyrimidine kinase: thiD (HUB98_21550).
3) 4-Amino-2-methyl-5-(phosphooxymethyl)pyrimidine <=> 4-Amino-5-hydroxymethyl-2-methylpyrimidine diphosphate. ATP + 4-Amino-2-methyl-5-(phosphooxymethyl)pyrimidine <=> ADP + 4-Amino-5-hydroxymethyl-2-methylpyrimidine diphosphate (R04509, EC 2.7.4.7). Catalysed by hydroxymethylpyrimidine/phosphomethylpyrimidine kinase: thiD.
4) 4-Amino-5-hydroxymethyl-2-methylpyrimidine diphosphate + 4-Methyl-5-(2-phosphooxyethyl)thiazole <=> Thiamin monophosphate. 4-Amino-5-hydroxymethyl-2-methylpyrimidine diphosphate + 4-Methyl-5-(2-phosphooxyethyl)thiazole <=> Diphosphate + Thiamin monophosphate (R03223, EC 2.5.1.3). Catalysed by thiamine-phosphate pyrophosphorylase: HUB98_21545.

[Serine biosynthesis, glycerate-3P => serine (module M00020, complete in this genome)]
1) 3-Phospho-D-glycerate <=> 3-Phosphonooxypyruvate. 3-Phospho-D-glycerate + NAD+ <=> 3-Phosphonooxypyruvate + NADH + H+ (R01513, EC 1.1.1.95). Catalysed by D-3-phosphoglycerate dehydrogenase / 2-oxoglutarate reductase: HUB98_05155.
2) 3-Phosphonooxypyruvate <=> O-Phospho-L-serine. O-Phospho-L-serine + 2-Oxoglutarate <=> 3-Phosphonooxypyruvate + L-Glutamate (R04173, EC 2.6.1.52). Catalysed by phosphoserine aminotransferase: serC (HUB98_25515).
3) O-Phospho-L-serine <=> L-Serine. O-Phospho-L-serine + H2O <=> L-Serine + Orthophosphate (R00582, EC 3.1.3.3). Catalysed by phosphoserine phosphatase: HUB98_03590.

[C10-C20 isoprenoid biosynthesis, bacteria (module M00364, complete in this genome)]
1) Dimethylallyl diphosphate + Isopentenyl diphosphate <=> Geranyl diphosphate. Dimethylallyl diphosphate + Isopentenyl diphosphate <=> Diphosphate + Geranyl diphosphate (R01658, EC 2.5.1.1). Catalysed by geranylgeranyl diphosphate synthase, type II: HUB98_06795.
2) Geranyl diphosphate + Isopentenyl diphosphate <=> trans,trans-Farnesyl diphosphate. Geranyl diphosphate + Isopentenyl diphosphate <=> Diphosphate + trans,trans-Farnesyl diphosphate (R02003, EC 2.5.1.10). Catalysed by geranylgeranyl diphosphate synthase, type II: HUB98_06795.
3) trans,trans-Farnesyl diphosphate + Isopentenyl diphosphate <=> Geranylgeranyl diphosphate. trans,trans-Farnesyl diphosphate + Isopentenyl diphosphate <=> Diphosphate + Geranylgeranyl diphosphate (R02061, EC 2.5.1.29). Catalysed by geranylgeranyl diphosphate synthase, type II: HUB98_06795.

[Proline biosynthesis, glutamate => proline (module M00015, complete in this genome)]
1) L-Glutamate <=> L-Glutamyl 5-phosphate. ATP + L-Glutamate <=> ADP + L-Glutamyl 5-phosphate (R00239, EC 2.7.2.11). Catalysed by glutamate 5-kinase: HUB98_04700.
2) L-Glutamyl 5-phosphate <=> L-Glutamate 5-semialdehyde. L-Glutamate 5-semialdehyde + Orthophosphate + NADP+ <=> L-Glutamyl 5-phosphate + NADPH + H+ (R03313, EC 1.2.1.41). Catalysed by glutamate-5-semialdehyde dehydrogenase: HUB98_04705.
3) L-Glutamate 5-semialdehyde <=> (S)-1-Pyrroline-5-carboxylate. L-Glutamate 5-semialdehyde <=> (S)-1-Pyrroline-5-carboxylate + H2O (R03314). Non-enzymatic.
4) (S)-1-Pyrroline-5-carboxylate <=> L-Proline. Reaction R01251 (proC), as in step 3 of module M00972.

[Pyruvate oxidation, pyruvate => acetyl-CoA (module M00307, complete in this genome)]
1) Pyruvate + Thiamin diphosphate => 2-(alpha-Hydroxyethyl)thiamine diphosphate. Pyruvate + Thiamin diphosphate <=> 2-(alpha-Hydroxyethyl)thiamine diphosphate + CO2 (R00014, EC 1.2.4.1, 2.2.1.6). Catalysed by pyruvate dehydrogenase E1 component subunit alpha: pdhA (HUB98_03420); pyruvate dehydrogenase E1 component subunit beta: HUB98_03415; acetolactate synthase I/II/III large subunit: ilvB, HUB98_25840; acetolactate synthase I/III small subunit: ilvN.
2) 2-(alpha-Hydroxyethyl)thiamine diphosphate + Enzyme N6-(lipoyl)lysine <=> [Dihydrolipoyllysine-residue acetyltransferase] S-acetyldihydrolipoyllysine + Thiamin diphosphate (R03270, EC 1.2.4.1). Catalysed by pyruvate dehydrogenase E1 component subunit alpha: pdhA; pyruvate dehydrogenase E1 component subunit beta: HUB98_03415.
3) [Dihydrolipoyllysine-residue acetyltransferase] S-acetyldihydrolipoyllysine => Acetyl-CoA + Enzyme N6-(dihydrolipoyl)lysine. Acetyl-CoA + Enzyme N6-(dihydrolipoyl)lysine <=> CoA + [Dihydrolipoyllysine-residue acetyltransferase] S-acetyldihydrolipoyllysine (R02569, EC 2.3.1.12). Catalysed by pyruvate dehydrogenase E2 component (dihydrolipoyllysine-residue acetyltransferase): HUB98_03410.
* Alternative to steps 1-3: Pyruvate <=> Acetyl-CoA. Pyruvate + CoA + NAD+ <=> Acetyl-CoA + CO2 + NADH + H+ (R00209, EC 1.2.1.104). Catalysed by pyruvate dehydrogenase E1 component subunit alpha: pdhA; pyruvate dehydrogenase E1 component subunit beta: HUB98_03415; dihydrolipoyl dehydrogenase: lpdA; pyruvate dehydrogenase E2 component (dihydrolipoyllysine-residue acetyltransferase): HUB98_03410. Alternatively: 2 Reduced ferredoxin + Acetyl-CoA + CO2 + 2 H+ <=> 2 Oxidized ferredoxin + Pyruvate + CoA (R01196, EC 1.2.7.1). Catalysed by pyruvate ferredoxin oxidoreductase gamma subunit: HUB98_03905.
4) Enzyme N6-(dihydrolipoyl)lysine <=> Enzyme N6-(lipoyl)lysine. Reaction R07618 (lpdA), as in step 6 of module M00009.

[Phosphatidylethanolamine (PE) biosynthesis, PA => PS => PE (module M00093, complete in this genome)]
1) Phosphatidate <=> CDP-diacylglycerol. CTP + Phosphatidate <=> Diphosphate + CDP-diacylglycerol (R01799, EC 2.7.7.41). Catalysed by phosphatidate cytidylyltransferase: HUB98_28155.
2) CDP-diacylglycerol <=> Phosphatidylserine. CDP-diacylglycerol + L-Serine <=> CMP + Phosphatidylserine (R01800, EC 2.7.8.8). Catalysed by CDP-diacylglycerol---serine O-phosphatidyltransferase: pssA (HUB98_13020), pssA (HUB98_13815).
3) Phosphatidylserine <=> Phosphatidylethanolamine. Phosphatidylserine <=> Phosphatidylethanolamine + CO2 (R02055, EC 4.1.1.65). Catalysed by phosphatidylserine decarboxylase: psd (HUB98_11535).

[Arginine biosynthesis, ornithine => arginine (module M00844, complete in this genome)]
1) Carbamoyl phosphate + L-Ornithine <=> L-Citrulline. Carbamoyl phosphate + L-Ornithine <=> Orthophosphate + L-Citrulline (R01398, EC 2.1.3.3). Catalysed by ornithine carbamoyltransferase: argF (HUB98_14090), argF (HUB98_19330).
2) L-Citrulline + L-Aspartate <=> N-(L-Arginino)succinate. ATP + L-Citrulline + L-Aspartate <=> AMP + Diphosphate + N-(L-Arginino)succinate (R01954, EC 6.3.4.5). Catalysed by argininosuccinate synthase: HUB98_14085.
3) N-(L-Arginino)succinate <=> L-Arginine + Fumarate. N-(L-Arginino)succinate <=> Fumarate + L-Arginine (R01086, EC 4.3.2.1). Catalysed by argininosuccinate lyase: argH (HUB98_14080).

[Staphylopine biosynthesis, L-histidine => staphylopine (module M00949, complete in this genome)]
1) L-Histidine <=> D-Histidine (R12313, EC 5.1.1.24). Catalysed by histidine racemase: HUB98_11430.
2) D-Histidine <=> (2S)-2-Amino-4-{[(1R)-1-carboxy-2-(1H-imidazol-4-yl)ethyl]amino}butanoate. S-Adenosyl-L-methionine + D-Histidine <=> (2S)-2-Amino-4-{[(1R)-1-carboxy-2-(1H-imidazol-4-yl)ethyl]amino}butanoate + 5'-Methylthioadenosine (R12341, EC 2.5.1.152). Catalysed by histidine 2-aminobutanoyltransferase: HUB98_11425.
3) (2S)-2-Amino-4-{[(1R)-1-carboxy-2-(1H-imidazol-4-yl)ethyl]amino}butanoate <=> Staphylopine. Staphylopine + NADP+ + H2O <=> (2S)-2-Amino-4-{[(1R)-1-carboxy-2-(1H-imidazol-4-yl)ethyl]amino}butanoate + Pyruvate + NADPH + H+ (R12237, EC 1.5.1.52). Catalysed by staphylopine/pseudopaline/yersinopine dehydrogenase: HUB98_11420.

[Cysteine biosynthesis, serine => cysteine (module M00021, complete in this genome)]
1) L-Serine <=> O-Acetyl-L-serine. L-Serine + Acetyl-CoA <=> O-Acetyl-L-serine + CoA (R00586, EC 2.3.1.30). Catalysed by serine O-acetyltransferase: cysE (HUB98_13785).
2) O-Acetyl-L-serine + Hydrogen sulfide <=> L-Cysteine. O-Acetyl-L-serine + Hydrogen sulfide <=> L-Cysteine + Acetate (R00897, EC 2.5.1.47). Catalysed by cysteine synthase: cysK (HUB98_07090), cysK (HUB98_17410).

[Phosphate acetyltransferase-acetate kinase pathway, acetyl-CoA => acetate (module M00579, complete in this genome)]
1) Acetyl-CoA <=> Acetyl phosphate. Acetyl-CoA + Orthophosphate <=> CoA + Acetyl phosphate (R00230, EC 2.3.1.8). Catalysed by putative phosphotransacetylase: HUB98_28375.
2) Acetyl phosphate <=> Acetate. ATP + Acetate <=> ADP + Acetyl phosphate (R00315, EC 2.7.2.1). Catalysed by acetate kinase: HUB98_04755.

[Cobalamin biosynthesis, anaerobic, uroporphyrinogen III => sirohydrochlorin => cobyrinate a,c-diamide (module M00924, partly present)]
1) Uroporphyrinogen III <=> Precorrin 2. 2 S-Adenosyl-L-methionine + Uroporphyrinogen III <=> 2 S-Adenosyl-L-homocysteine + Precorrin 2 (R03194, EC 2.1.1.107). Catalysed by uroporphyrinogen III methyltransferase / synthase: cobA.
2) Precorrin 2 <=> Sirohydrochlorin. Precorrin 2 + NAD+ <=> Sirohydrochlorin + NADH + H+ (R03947, EC 1.3.1.76). Catalysed by precorrin-2 dehydrogenase: HUB98_10975.
3) Sirohydrochlorin <=> Cobalt-sirohydrochlorin. Sirohydrochlorin + Cobalt ion <=> Cobalt-sirohydrochlorin + 2 H+ (R05807, EC 4.99.1.3). Catalysed by sirohydrochlorin cobaltochelatase: HUB98_21045.
4) Cobalt-sirohydrochlorin <=> Cobalt-factor III. Cobalt-sirohydrochlorin + S-Adenosyl-L-methionine <=> Cobalt-factor III + S-Adenosyl-L-homocysteine (R05808, EC 2.1.1.151). Catalysed by precorrin-2/cobalt-factor-2 C20-methyltransferase: cobI (HUB98_14870).
5) Cobalt-factor III <=> Cobalt-precorrin 4. S-Adenosyl-L-methionine + Cobalt-factor III + Reduced acceptor <=> S-Adenosyl-L-homocysteine + Cobalt-precorrin 4 + Acceptor (R11580, EC 2.1.1.272). Catalysed by cobalt-factor III methyltransferase: cobJ (HUB98_14900).
6) Cobalt-precorrin 4 <=> Cobalt-precorrin 5A. Cobalt-precorrin 4 + S-Adenosyl-L-methionine <=> Cobalt-precorrin 5A + S-Adenosyl-L-homocysteine (R05810, EC 2.1.1.271). Catalysed by precorrin-4/cobalt-precorrin-4 C11-methyltransferase: cobM (HUB98_14865).
7) Cobalt-precorrin 5A <=> Cobalt-precorrin 5B. Cobalt-precorrin 5A + H2O <=> Cobalt-precorrin 5B + Acetaldehyde (R07772, EC 3.7.1.12). Catalysed by cobalt-precorrin 5A hydrolase: HUB98_14860.
8) Cobalt-precorrin 5B <=> Cobalt-precorrin 6. Cobalt-precorrin 5B + S-Adenosyl-L-methionine <=> Cobalt-precorrin 6 + S-Adenosyl-L-homocysteine (R07773, EC 2.1.1.195). Catalysed by cobalt-precorrin-5B (C1)-methyltransferase: HUB98_14880.
9) Cobalt-precorrin 6 <=> Cobalt-dihydro-precorrin 6. Cobalt-precorrin 6 + NADH + H+ <=> Cobalt-dihydro-precorrin 6 + NAD+ (R05812, EC 1.3.1.106). Catalysed by precorrin-6A/cobalt-precorrin-6A reductase: cobK (HUB98_14890).
10) Cobalt-dihydro-precorrin 6 <=> Cobalt-precorrin 7. Cobalt-dihydro-precorrin 6 + S-Adenosyl-L-methionine <=> Cobalt-precorrin 7 + S-Adenosyl-L-homocysteine + CO2 (R07774, EC 2.1.1.196). Catalysed by precorrin-6B C5,15-methyltransferase / cobalt-precorrin-6B C5,C15-methyltransferase: cbiE (HUB98_14875).
11) Cobalt-precorrin 7 <=> Cobalt-precorrin 8. Cobalt-precorrin 7 + S-Adenosyl-L-methionine <=> Cobalt-precorrin 8 + S-Adenosyl-L-homocysteine (R07775, EC 2.1.1.289). Catalysed by precorrin-6B C5,15-methyltransferase / cobalt-precorrin-6B C5,C15-methyltransferase: cbiE.
12) Cobalt-precorrin 8 <=> Cobyrinate (R05814, EC 5.4.99.60). Catalysed by precorrin-8X/cobalt-precorrin-8 methylmutase: HUB98_14885.
13) Cobyrinate <=> Cob(II)yrinate a,c diamide. Cobyrinate + 2 L-Glutamine + 2 ATP + 2 H2O <=> Cob(II)yrinate a,c diamide + 2 L-Glutamate + 2 ADP + 2 Orthophosphate (R05815, EC 6.3.5.11). Catalysed by cobyrinic acid a,c-diamide synthase: HUB98_14855.

[Tetrahydrofolate biosynthesis, GTP => THF (module M00126, partly present)]
1) GTP <=> Formamidopyrimidine nucleoside triphosphate. Reaction R00428 (folE, HUB98_02280), as in step 1 of module M00988.
2) Formamidopyrimidine nucleoside triphosphate <=> 2,5-Diaminopyrimidine nucleoside triphosphate. Reaction R05046 (folE, HUB98_02280), as in step 2 of module M00988.
3) 2,5-Diaminopyrimidine nucleoside triphosphate <=> 2,5-Diamino-6-(5'-triphosphoryl-3',4'-trihydroxy-2'-oxopentyl)-amino-4-oxopyrimidine. Reaction R05048 (folE, HUB98_02280), as in step 3 of module M00988.
4) 2,5-Diamino-6-(5'-triphosphoryl-3',4'-trihydroxy-2'-oxopentyl)-amino-4-oxopyrimidine <=> 7,8-Dihydroneopterin 3'-triphosphate. Reaction R04639 (folE, HUB98_02280), as in step 4 of module M00988.
5) 7,8-Dihydroneopterin 3'-triphosphate <=> Dihydroneopterin phosphate. Reaction R04638. No gene is listed for this step.
6) Dihydroneopterin phosphate <=> 7,8-Dihydroneopterin. Reaction R04621. No gene is listed for this step.
* Alternative to steps 5-6: 7,8-Dihydroneopterin 3'-triphosphate <=> 7,8-Dihydroneopterin. 7,8-Dihydroneopterin 3'-triphosphate + 3 H2O <=> 7,8-Dihydroneopterin + 3 Orthophosphate (R04620, EC 3.1.3.1). Catalysed by alkaline phosphatase: HUB98_09640.
7) 7,8-Dihydroneopterin <=> 6-(Hydroxymethyl)-7,8-dihydropterin. 7,8-Dihydroneopterin <=> Glycolaldehyde + 6-(Hydroxymethyl)-7,8-dihydropterin (R03504, EC 4.1.2.25). Catalysed by 7,8-dihydroneopterin aldolase/epimerase/oxygenase: folB (HUB98_17435).
8) 6-(Hydroxymethyl)-7,8-dihydropterin <=> 6-Hydroxymethyl-7,8-dihydropterin diphosphate. ATP + 6-(Hydroxymethyl)-7,8-dihydropterin <=> AMP + 6-Hydroxymethyl-7,8-dihydropterin diphosphate (R03503, EC 2.7.6.3). Catalysed by 2-amino-4-hydroxy-6-hydroxymethyldihydropteridine diphosphokinase: folK (HUB98_17440).
9) From the product of step 7: 6-(Hydroxymethyl)-7,8-dihydropterin <=> Dihydropteroate. 6-(Hydroxymethyl)-7,8-dihydropterin + 4-Aminobenzoate <=> Dihydropteroate + H2O (R03066, EC 2.5.1.15). Catalysed by dihydropteroate synthase: folP (HUB98_17430).
10) From the product of step 8: 6-Hydroxymethyl-7,8-dihydropterin diphosphate <=> Dihydropteroate. 6-Hydroxymethyl-7,8-dihydropterin diphosphate + 4-Aminobenzoate <=> Diphosphate + Dihydropteroate (R03067, EC 2.5.1.15). Catalysed by dihydropteroate synthase: folP.
